Lactobacillus paracasei strain DPC2071 (Tjmoutinho/Lactobacillus): Arginine and proline metabolism
Organism: Lacticaseibacillus paracasei
12 reactions and 9 genes.
The model file names no subsystems; reactions are grouped by the subsystem or pathway that their identifiers have in BiGG, VMH, KEGG or MetaCyc, so a group may be only a fragment of its pathway.

- ATP + L-Glutamate ⇌ ADP + L-Glutamyl 5-phosphate in the cytosol. ATP:L-glutamate 5-phosphotransferase (EC 2.7.2.11), encoded by 1597__SBML_DOTrSBML_DOT__peg_._2448.
- NADPH + H+ + L-Glutamyl 5-phosphate → NADP + Phosphate + L-Glutamate5-semialdehyde in the cytosol. L-glutamate-5-semialdehyde:NADP+ 5-oxidoreductase (phosphorylating) (EC 1.2.1.41), encoded by 1597__SBML_DOTrSBML_DOT__peg_._2447.
- L-Glutamate5-semialdehyde → H2O + H+ + 1-Pyrroline-5-carboxylate in the cytosol. L-glutamate 5-semialdehyde dehydratase (spontaneous), no gene assigned.
- NADP + L-Proline ⇌ NADPH + 2 H+ + 1-Pyrroline-5-carboxylate in the cytosol. L-Proline:NADP+ 5-oxidoreductase (EC 1.5.1.2), encoded by 1597__SBML_DOTrSBML_DOT__peg_._1870.
- NAD + L-Proline ⇌ NADH + 2 H+ + 1-Pyrroline-5-carboxylate in the cytosol. L-Proline:NAD+ 5-oxidoreductase (EC 1.5.1.2), encoded by 1597__SBML_DOTrSBML_DOT__peg_._1870.
- L-Glutamate + L-Glutamate5-semialdehyde → 2-Oxoglutarate + Ornithine in the cytosol. L-Ornithine:2-oxo-acid aminotransferase (EC 2.6.1.13), no gene assigned.
- Ornithine + H+ → CO2 + Putrescine in the cytosol. L-ornithine carboxy-lyase (putrescine-forming) (EC 4.1.1.17), encoded by 1597__SBML_DOTrSBML_DOT__peg_._1714 or 1597__SBML_DOTrSBML_DOT__peg_._74.
- Ornithine → NH3 + L-Proline in the cytosol. L-ornithine ammonia-lyase (cyclizing; L-proline-forming) (EC 4.3.1.12), encoded by 1597__SBML_DOTrSBML_DOT__peg_._274.
- L-Arginine + GABA ⇌ Ornithine + 4-Guanidinobutanoate in the cytosol. L-Arginine:4-aminobutanoate amidinotransferase (EC 2.1.4.1), encoded by 1597__SBML_DOTrSBML_DOT__peg_._2746.
- H2O + NADP + gamma-glutamyl-gamma-butyraldehyde → NADPH + 2 H+ + gamma-Glutamyl-GABA in the cytosol. gamma-glutamyl-gamma aminobutyric acid dehydrogenase (EC 1.2.1.-), encoded by 1597__SBML_DOTrSBML_DOT__peg_._77.
- H2O + NAD + 4-Aminobutanal → NADH + 2 H+ + GABA in the cytosol. 4-aminobutanal:NAD+ 1-oxidoreductase (EC 1.2.1.-, 1.2.1.19, 1.2.1.3), encoded by 1597__SBML_DOTrSBML_DOT__peg_._77 or 1597__SBML_DOTrSBML_DOT__peg_._2515.
- H2O + NAD + gamma-glutamyl-gamma-butyraldehyde → NADH + 2 H+ + gamma-Glutamyl-GABA in the cytosol. rxn05126 (EC 1.2.1.-), encoded by 1597__SBML_DOTrSBML_DOT__peg_._77.

Genes: 1597__SBML_DOTrSBML_DOT__peg_._2448, 1597__SBML_DOTrSBML_DOT__peg_._1714, 1597__SBML_DOTrSBML_DOT__peg_._74, 1597__SBML_DOTrSBML_DOT__peg_._77, 1597__SBML_DOTrSBML_DOT__peg_._274, 1597__SBML_DOTrSBML_DOT__peg_._1870, 1597__SBML_DOTrSBML_DOT__peg_._2746, 1597__SBML_DOTrSBML_DOT__peg_._2515, 1597__SBML_DOTrSBML_DOT__peg_._2447